Streptomycin biosynthesis in Dorea longicatena
Subsystem of Dorea_longicatena (ChildrenGutMicrobialGEMs), a genome-scale metabolic model of Dorea longicatena. It holds 5 reactions.

reaction | equation | compartment | EC | gene rule | PMID
dTTP:alpha-D-glucose-1-phosphate thymidylyltransferase | TTP + Glucose-1-phosphate ⇌ PPi + dTDPglucose | cyrosol | 2.7.7.24 | - | -
dTDPglucose 4,6-hydro-lyase | dTDPglucose → H2O + dTDP-4-oxo-6-deoxy-D-glucose | cyrosol | 4.2.1.46 | - | -
dTDP-4-dehydro-6-deoxy-D-glucose 3,5-epimerase | dTDP-4-oxo-6-deoxy-D-glucose ⇌ dTDP-4-oxo-L-rhamnose | cyrosol | 5.1.3.13 | - | -
dTDP-6-deoxy-L-mannose:NADP+ 4-oxidoreductase | NADP + dTDP-rhamnose ⇌ H+ + NADPH + dTDP-4-oxo-L-rhamnose | cyrosol | 1.1.1.133 | - | -
ATP:D-glucose 6-phosphotransferase | ATP + D-Glucose ⇌ ADP + D-glucose-6-phosphate | cyrosol | 2.7.1.1 | - | -